DF (cumbof/muODE): 4-hydroxyphenylpyruvate biosynthesis
Organism: an organism or community that the file does not name
12 reactions and 3 genes.

reaction | equation | compartment | EC | gene rule | PMID
rxn11208_c0: methionine aminotransferase | L-Tyrosine + 4-methylthio 2-oxobutyrate ⇌ L-Methionine + p-hydroxyphenylpyruvate | cytosol | 2.6.1.1, 2.6.1.57, 2.6.1.5, 2.6.1.27 | CP102279_1_104 or CP102279_1_2162 or CP102279_1_232 | -
rxn05108_c0: 2-keto-4-methylthiobutyrate transamination | L-Glutamate + 4-methylthio 2-oxobutyrate ⇌ 2-Oxoglutarate + L-Methionine | cytosol | 2.6.1.1, 2.6.1.57, 2.6.1.27 | CP102279_1_104 or CP102279_1_2162 or CP102279_1_232 | -
rxn00260_c0: L-Aspartate:2-oxoglutarate aminotransferase | 2-Oxoglutarate + L-Aspartate ⇌ L-Glutamate + Oxaloacetate | cytosol | 2.6.1.1, 2.6.1.57, 2.6.1.27 | CP102279_1_104 or CP102279_1_2162 or CP102279_1_232 | -
rxn00483_c0: L-Tryptophan:2-oxoglutarate aminotransferase | 2-Oxoglutarate + L-Tryptophan ⇌ L-Glutamate + Indolepyruvate | cytosol | 2.6.1.1, 2.6.1.57, 2.6.1.27 | CP102279_1_104 or CP102279_1_2162 or CP102279_1_232 | -
rxn00493_c0: L-Phenylalanine:2-oxoglutarate aminotransferase | 2-Oxoglutarate + L-Phenylalanine ⇌ L-Glutamate + Phenylpyruvate | cytosol | 2.6.1.1, 2.6.1.57, 2.6.1.27 | CP102279_1_104 or CP102279_1_2162 or CP102279_1_232 | -
rxn00527_c0: L-Tyrosine:2-oxoglutarate aminotransferase | 2-Oxoglutarate + L-Tyrosine ⇌ L-Glutamate + p-hydroxyphenylpyruvate | cytosol | 2.6.1.1, 2.6.1.57, 2.6.1.27 | CP102279_1_104 or CP102279_1_2162 or CP102279_1_232 | -
rxn00647_c0: L-Cysteine:2-oxoglutarate aminotransferase | 2-Oxoglutarate + L-Cysteine ⇌ L-Glutamate + Mercaptopyruvate | cytosol | 2.6.1.1, 2.6.1.57, 2.6.1.27 | CP102279_1_104 or CP102279_1_2162 or CP102279_1_232 | -
rxn01757_c0: L-Cysteate:2-oxoglutarate aminotransferase | 2-Oxoglutarate + L-Cysteate ⇌ L-Glutamate + 3-Sulfopyruvate | cytosol | 2.6.1.1, 2.6.1.57, 2.6.1.27 | CP102279_1_104 or CP102279_1_2162 or CP102279_1_232 | -
rxn01906_c0: 3-Sulfino-L-alanine:2-oxoglutarate aminotransferase | 2-Oxoglutarate + 3-Sulfinoalanine ⇌ L-Glutamate + 3-Sulfinopyruvate | cytosol | 2.6.1.1, 2.6.1.57, 2.6.1.27 | CP102279_1_104 or CP102279_1_2162 or CP102279_1_232 | -
rxn01947_c0: 5-Hydroxy-L-tryptophan:2-oxoglutarate aminotransferase | 2-Oxoglutarate + 5-Hydroxy-L-tryptophan ⇌ L-Glutamate + 5-Hydroxyindolepyruvate | cytosol | 2.6.1.1, 2.6.1.57, 2.6.1.27 | CP102279_1_104 or CP102279_1_2162 or CP102279_1_232 | -
rxn15507_c0: L-erythro-4-Hydroxyglutamate:2-oxoglutarate aminotransferase | 2-Oxoglutarate + (2S,4R)-2-amino-4-hydroxypentanedioate ⇌ L-Glutamate + (2R)-2-hydroxy-4-oxopentanedioate | cytosol | 2.6.1.1, 2.6.1.57, 2.6.1.27 | CP102279_1_104 or CP102279_1_2162 or CP102279_1_232 | -
rxn01270_c0: L-arogenate:2-oxoglutarate aminotransferase | Oxaloacetate + Pretyrosine ⇌ L-Aspartate + Prephenate | cytosol | 2.6.1.1, 2.6.1.57, 2.6.1.27 | CP102279_1_104 or CP102279_1_2162 or CP102279_1_232 | -